Organism: Escherichia coli K-12 MG1655
Source: ECMDB

Proteins:
1-acyl-sn-glycerol-3-phosphate acyltransferase (plsC, b3018, P26647); Acyl carrier protein (acpP, b1094, P0A6A8); CDP-diacylglycerol--glycerol-3-phosphate 3-phosphatidyltransferase (pgsA, b1912, P0ABF8); CDP-diacylglycerol--serine O-phosphatidyltransferase (pssA, b2585, P23830); Cardiolipin synthase C (clsC, b1046, P75919); Glycerol-3-phosphate acyltransferase (plsB, b4041, P0A7A7); Glycerol-3-phosphate dehydrogenase [NAD(P)+] (gpsA, b3608, P0A6S7); Phosphatidate cytidylyltransferase (cdsA, b0175, P0ABG1); Phosphatidylglycerophosphatase A (pgpA, b0418, P18200); Phosphatidylglycerophosphatase B (pgpB, b1278, P0A924); Phosphatidylserine decarboxylase proenzyme (psd, b4160, P0A8K1)

Metabolites:
CDP-DG(19:1(9Z)/18:1(9Z)); CL(17:0cycw7c/15:0cyclo/16:1(9Z)/17:0cycw7c); Carbon dioxide; Coenzyme A; Cytidine monophosphate; Cytidine triphosphate; DG(19:1(9Z)/18:1(9Z)/0:0); Dihydroxyacetone phosphate; Ethanolamine; Glycerol 3-phosphate; Hydrogen ion; L-Serine; LPA(18:1(9Z)/0:0); NADP; NADPH; Octadecenoyl-CoA (N-C18:1CoA); PE(17:0cycw7c/17:0cycw7c); PG(15:0/16:1); PGP(16:0/16:0); PGP(18:1(9Z)/18:1(9Z)); PS(17:0/17:0); PS(19:iso/18:1(9Z)); Phosphate; Pyrophosphate; Stearoyl-CoA; Water

Reactions of these enzymes among the pathway's metabolites:
1. Dihydroxyacetone phosphate + Hydrogen Ion + NADPH => NADP + Glycerol 3-phosphate; enzyme: Glycerol-3-phosphate dehydrogenase [NAD(P)+] (gpsA)
2. DG(19:1(9Z)/18:1(9Z)/0:0) + Hydrogen Ion + Cytidine triphosphate => Pyrophosphate + CDP-DG(19:1(9Z)/18:1(9Z)); enzyme: Phosphatidate cytidylyltransferase (cdsA)
3. CDP-DG(19:1(9Z)/18:1(9Z)) + Glycerol 3-phosphate => Hydrogen Ion + Cytidine monophosphate + PGP(18:1(9Z)/18:1(9Z)); enzyme: CDP-diacylglycerol--glycerol-3-phosphate 3-phosphatidyltransferase (pgsA)
4. CDP-DG(19:1(9Z)/18:1(9Z)) + Glycerol 3-phosphate => PGP(16:0/16:0) + Cytidine monophosphate + Hydrogen Ion; enzyme: CDP-diacylglycerol--glycerol-3-phosphate 3-phosphatidyltransferase (pgsA)
5. PGP(16:0/16:0) + Water => PG(15:0/16:1) + Phosphate; enzyme: Phosphatidylglycerophosphatase A (pgpA), Phosphatidylglycerophosphatase B (pgpB)

Pathway: phospholipid biosynthesis CL(17:0cycw7c/15:0cyclo/16:1(9Z)/17:0cycw7c) (PW001653)